Aminoacyl-tRNA biosynthesis in Helicobacter pylori oki102
Subsystem of 1382920.3 (emmamglass/Bacterial_Pathogens_GENRE_Database), a genome-scale metabolic model of Helicobacter pylori oki102. It holds 20 reactions and 26 genes.
The model file names no subsystems; reactions are grouped by the subsystem or pathway that their identifiers have in BiGG, VMH, KEGG or MetaCyc, so a group may be only a fragment of its pathway.
The model names genes by KEGG entries, such as hpyb:HPOKI102_07165. These are probably homologs, not this organism's own genes.

1. Isoleucyl-tRNA synthetase, EC 6.1.1.5
   L-Isoleucine + tRNA(Ile) + ATP <=> AMP + L-Isoleucyl-tRNA(Ile) + PPi + H+  (cytosol)
   Genes: hpyb:HPOKI102_07165 or gxl:H845_2502

2. L-Tryptophan -tRNA(Trp) ligase (AMP-forming), EC 6.1.1.2
   L-Tryptophan + tRNA(Trp) + ATP <=> L-Tryptophanyl-tRNA(Trp) + PPi + AMP + H+  (cytosol)
   Genes: hpyb:HPOKI102_06650

3. L-Proline:tRNA(Pro) ligase (AMP-forming), EC 6.1.1.15
   tRNA(Pro) + ATP + L-Proline <=> L-Prolyl-tRNA(Pro) + PPi + AMP + 2 H+  (cytosol)
   Genes: hpyb:HPOKI102_01495

4. L-Lysine:tRNALys ligase (AMP-forming), EC 6.1.1.6
   L-Lysine + tRNA(Lys) + ATP <=> L-Lysyl-tRNA + PPi + AMP  (cytosol)
   Genes: hpyb:HPOKI102_01220 or ahk:NCTC10172_01115

5. L-Methionine:tRNAMet ligase (AMP-forming), EC 6.1.1.10
   L-Methionine + tRNA(Met) + ATP <=> L-Methionyl-tRNA + PPi + AMP + H+  (cytosol)
   Genes: hpyb:HPOKI102_05435

6. L-Tyrosine:tRNA(Tyr) ligase (AMP-forming), EC 6.1.1.1
   L-Tyrosine + tRNA(Tyr) + ATP <=> L-Tyrosyl-tRNA(Tyr) + PPi + AMP + H+  (cytosol)
   Genes: hpyb:HPOKI102_03170 or mbc:MYB_02065

7. Arginyl-tRNA synthetase, EC 6.1.1.19
   tRNA(Arg) + ATP + L-Arginine <=> L-Arginyl-tRNA + PPi + AMP + H+  (cytosol)
   Genes: hpyo:HPOK113_0326

8. L-Cysteine:tRNA(Cys) ligase (AMP-forming), EC 6.1.1.16
   tRNA(Cys) + ATP + L-Cysteine <=> L-Cysteinyl-tRNA(Cys) + PPi + AMP + H+  (cytosol)
   Genes: hpyb:HPOKI102_04610

9. L-Valine:tRNAVal ligase (AMP-forming), EC 6.1.1.9
   L-Valine + tRNA(Val) + ATP <=> L-Valyl-tRNA(Val) + PPi + AMP + H+  (cytosol)
   Genes: hpyb:HPOKI102_06080

10. L-Phenylalanine:tRNA(Ala) ligase (AMP-forming), EC 6.1.1.20
   tRNA(Phe) + ATP + L-Phenylalanine <=> L-Phenylalanyl-tRNA(Phe) + PPi + AMP + H+  (cytosol)
   Genes: hpyb:HPOKI102_05525 or hpyb:HPOKI102_05520

11. Alanine---Trna Ligase, EC 6.1.1.7
   tRNA(Ala) + ATP + L-Alanine <=> L-Alanyl-tRNA + PPi + AMP + H+  (cytosol)
   Genes: hpyb:HPOKI102_06580

12. L-Serine:tRNA(Ser) ligase (AMP-forming), EC 6.1.1.11
   tRNA(Ser) + ATP + L-Serine <=> L-Seryl-tRNA(Ser) + PPi + AMP + 2 H+  (cytosol)
   Genes: hpyb:HPOKI102_07480

13. Aspartyl-tRNA synthetase, EC 6.1.1.12, 6.1.1.23
   tRNA(Asp) + ATP + L-Aspartate <=> L-Aspartyl-tRNA(Asp) + PPi + AMP + H+  (cytosol)
   Genes: hpyb:HPOKI102_03935

14. L-Leucine:tRNA(Leu) ligase (AMP-forming), EC 6.1.1.4
   tRNA(Leu) + ATP + L-Leucine <=> L-Leucyl-tRNA + PPi + AMP + H+  (cytosol)
   Genes: hpyo:HPOK113_1481

15. Glycine:tRNA(Gly) ligase (AMP-forming), EC 6.1.1.14
   tRNA(Gly) + ATP + Glycine <=> Glycyl-tRNA(Gly) + PPi + AMP + H+  (cytosol)
   Genes: hpyb:HPOKI102_05025 or hpyb:HPOKI102_05075

16. L-Threonine:tRNA(Thr) ligase (AMP-forming), EC 6.1.1.3
   tRNA(Thr) + ATP + L-Threonine <=> L-Threonyl-tRNA(Thr) + PPi + AMP + 2 H+  (cytosol)
   Genes: hpyb:HPOKI102_00905

17. Histidyl-tRNA synthetase, EC 6.1.1.21
   L-Histidine + tRNA(His) + ATP <=> L-Histidyl-tRNA(His) + PPi + AMP + H+  (cytosol)
   Genes: hpyb:HPOKI102_06280

18. Glutamate-Trna Ligase (Glutamyl-Trna Synthetase) (Glurs), Putative, EC 6.1.1.24
   L-Glutamate + tRNA(Gln) + ATP <=> Glu-tRNA(Gln) + PPi + AMP  (cytosol)
   Genes: hpyb:HPOKI102_03795

19. Glu-Trna(Gln):L-Glutamine Amido-Ligase(Adp-Forming), EC 6.3.5.7
   H2O + ATP + L-Glutamine + Glu-tRNA(Gln) <=> Gln-tRNA(Gln) + ADP + Phosphate + L-Glutamate + H+  (cytosol)
   Genes: hpyb:HPOKI102_03720 or hpyb:HPOKI102_05090 or hpyb:HPOKI102_02880

20. Asp-tRNA(Asn):L-glutamine amido-ligase (ADP-forming), EC 6.3.5.6
   Asn-tRNA(Asn) + ADP + Phosphate + L-Glutamate + 2 H+ <=> Asp-tRNA(Asn) + H2O + ATP + L-Glutamine  (cytosol)
   Genes: hpyb:HPOKI102_03720 or hpyb:HPOKI102_05090 or hpyb:HPOKI102_02880